The Consensus Genome-Scale Metabolic Model of Yeast (cltorrealba/DC_dFBA_Zenteno): Fatty acid degradation
Organism: Saccharomyces cerevisiae S288C
82 reactions and 6 genes.

- 2 acetyl-CoA <-> acetoacetyl-CoA + CoA in the cytoplasm. acetyl-CoA C-acetyltransferase (EC 2.3.1.9), encoded by ERG10.
- 2 acetyl-CoA <-> acetoacetyl-CoA + CoA in the mitochondrion. acetyl-CoA C-acetyltransferase (EC 2.3.1.9), encoded by ERG10.
- hexacosanoyl-CoA + oxygen -> hydrogen peroxide + trans-hexacos-2-enoyl-CoA in the peroxisome. acyl-CoA oxidase (hexacosanoyl-CoA) (EC 1.3.3.6), encoded by POX1.
- H2O + trans-hexacos-2-enoyl-CoA -> (S)-3-hydroxyhexacosanoyl-CoA in the peroxisome. 2-enoyl-CoA hydratase (3-hydroxyhexacosanoyl-CoA) (EC 1.1.1.n12, 4.2.1.119), encoded by FOX2. PMID 12697341.
- (S)-3-hydroxyhexacosanoyl-CoA + NAD -> 3-oxohexacosanoyl-CoA + H+ + NADH in the peroxisome. 3-hydroxyacyl-CoA dehydrogenase (3-oxohexacosanoyl-CoA) (EC 1.1.1.n12, 4.2.1.119), encoded by FOX2. PMID 12697341.
- 3-oxohexacosanoyl-CoA + CoA -> acetyl-CoA + tetracosanoyl-CoA in the peroxisome. acetyl-CoA C-acyltransferase (tetracosanoyl-CoA) (EC 2.3.1.16), encoded by POT1.
- oxygen + tetracosanoyl-CoA -> hydrogen peroxide + trans-tetracos-2-enoyl-CoA in the peroxisome. acyl-CoA oxidase (tetracosanoyl-CoA) (EC 1.3.3.6), encoded by POX1. PMID 12697341. MetaNetX ID curated (PR #220)
- H2O + trans-tetracos-2-enoyl-CoA -> (R)-3-hydroxytetracosanoyl-CoA in the peroxisome. 2-enoyl-CoA hydratase (3-hydroxytetracosanoyl-CoA) (EC 1.1.1.n12, 4.2.1.119), encoded by FOX2. PMID 12697341. MetaNetX ID curated (PR #220)
- NAD + (R)-3-hydroxytetracosanoyl-CoA -> H+ + NADH + 3-oxotetracosanoyl-CoA in the peroxisome. 3-hydroxyacyl-CoA dehydrogenase (3-oxotetracosanoyl-CoA) (EC 1.1.1.n12, 4.2.1.119), encoded by FOX2. PMID 12697341.
- CoA + 3-oxotetracosanoyl-CoA -> acetyl-CoA + docosanoyl-CoA in the peroxisome. acetyl-CoA C-acyltransferase (docosanoyl-CoA) (EC 2.3.1.16), encoded by POT1. PMID 12697341.
- oxygen + docosanoyl-CoA -> hydrogen peroxide + trans-docos-2-enoyl-CoA in the peroxisome. acyl-CoA oxidase (docosanoyl-CoA) (EC 1.3.3.6), encoded by POX1. PMID 12697341.
- H2O + trans-docos-2-enoyl-CoA -> (R)-3-hydroxydocosanoyl-CoA in the peroxisome. 2-enoyl-CoA hydratase (3-hydroxydocosanoyl-CoA) (EC 1.1.1.n12, 4.2.1.119), encoded by FOX2. PMID 12697341.
- NAD + (R)-3-hydroxydocosanoyl-CoA -> H+ + NADH + 3-oxodocosanoyl-CoA in the peroxisome. 3-hydroxyacyl-CoA dehydrogenase (3-oxodocosanoyl-CoA) (EC 1.1.1.n12, 4.2.1.119), encoded by FOX2. PMID 12697341.
- CoA + 3-oxodocosanoyl-CoA -> acetyl-CoA + icosanoyl-CoA in the peroxisome. acetyl-CoA C-acyltransferase (icosanoyl-CoA) (EC 2.3.1.16), encoded by POT1. PMID 12697341.
- oxygen + icosanoyl-CoA -> hydrogen peroxide + trans-icos-2-enoyl-CoA in the peroxisome. acyl-CoA oxidase (icosanoyl-CoA) (EC 1.3.3.6), encoded by POX1. PMID 12697341.
- H2O + trans-icos-2-enoyl-CoA -> (R)-3-hydroxyicosanoyl-CoA in the peroxisome. 2-enoyl-CoA hydratase (3-hydroxyicosanoyl-CoA) (EC 1.1.1.n12, 4.2.1.119), encoded by FOX2. PMID 12697341.
- NAD + (R)-3-hydroxyicosanoyl-CoA -> H+ + NADH + 3-oxoicosanoyl-CoA in the peroxisome. 3-hydroxyacyl-CoA dehydrogenase (3-oxoicosanoyl-CoA) (EC 1.1.1.n12, 4.2.1.119), encoded by FOX2. PMID 12697341.
- CoA + 3-oxoicosanoyl-CoA -> acetyl-CoA + stearoyl-CoA in the peroxisome. acetyl-CoA C-acyltransferase (stearoyl-CoA) (EC 2.3.1.16), encoded by POT1. PMID 12697341.
- oxygen + stearoyl-CoA -> hydrogen peroxide + trans-octadec-2-enoyl-CoA in the peroxisome. acyl-CoA oxidase (octadecanoyl-CoA) (EC 1.3.3.6), encoded by POX1.
- H2O + trans-octadec-2-enoyl-CoA -> 3-hydroxyoctadecanoyl-CoA in the peroxisome. 2-enoyl-CoA hydratase (3-hydroxyoctadecanoyl-CoA) (EC 1.1.1.n12, 4.2.1.119), encoded by FOX2. PMID 12697341.
- 3-hydroxyoctadecanoyl-CoA + NAD -> 3-oxooctadecanoyl-CoA + H+ + NADH in the peroxisome. 3-hydroxyacyl-CoA dehydrogenase (3-oxooctadecanoyl-CoA) (EC 1.1.1.n12, 4.2.1.119), encoded by FOX2. PMID 12697341.
- 3-oxooctadecanoyl-CoA + CoA -> acetyl-CoA + palmitoyl-CoA in the peroxisome. acetyl-CoA C-acyltransferase (palmitoyl-CoA) (EC 2.3.1.16), encoded by POT1.
- oxygen + palmitoyl-CoA -> hexadec-2-enoyl-CoA + hydrogen peroxide in the peroxisome. acyl-CoA oxidase (hexadecanoyl-CoA) (EC 1.3.3.6), encoded by POX1.
- H2O + hexadec-2-enoyl-CoA -> (S)-3-hydroxypalmitoyl-CoA in the peroxisome. 2-enoyl-CoA hydratase (3-hydroxyhexadecanoyl-CoA) (EC 1.1.1.n12, 4.2.1.119), encoded by FOX2. PMID 12697341.
- (S)-3-hydroxypalmitoyl-CoA + NAD -> 3-oxopalmitoyl-CoA + H+ + NADH in the peroxisome. 3-hydroxyacyl-CoA dehydrogenase (3-oxohexadecanoyl-CoA) (EC 1.1.1.n12, 4.2.1.119), encoded by FOX2. PMID 12697341.
- 3-oxopalmitoyl-CoA + CoA -> acetyl-CoA + myristoyl-CoA in the peroxisome. acetyl-CoA C-acyltransferase (myristoyl-CoA) (EC 2.3.1.16), encoded by POT1.
- myristoyl-CoA + oxygen -> hydrogen peroxide + trans-tetradec-2-enoyl-CoA in the peroxisome. acyl-CoA oxidase (tetradecanoyl-CoA) (EC 1.3.3.6), encoded by POX1.
- H2O + trans-tetradec-2-enoyl-CoA -> (S)-3-hydroxytetradecanoyl-CoA in the peroxisome. 2-enoyl-CoA hydratase (3-hydroxytetradecanoyl-CoA) (EC 1.1.1.n12, 4.2.1.119), encoded by FOX2. PMID 12697341.
- (S)-3-hydroxytetradecanoyl-CoA + NAD -> 3-oxotetradecanoyl-CoA + H+ + NADH in the peroxisome. 3-hydroxyacyl-CoA dehydrogenase (3-oxotetradecanoyl-CoA) (EC 1.1.1.n12, 4.2.1.119), encoded by FOX2.
- 3-oxotetradecanoyl-CoA + CoA -> acetyl-CoA + lauroyl-CoA in the peroxisome. acetyl-CoA C-acyltransferase (lauroyl-CoA) (EC 2.3.1.16), encoded by POT1.
- lauroyl-CoA + oxygen -> hydrogen peroxide + trans-dodec-2-enoyl-CoA in the peroxisome. acyl-CoA oxidase (dodecanoyl-CoA) (EC 1.3.3.6), encoded by POX1.
- H2O + trans-dodec-2-enoyl-CoA -> (R)-3-hydroxylauroyl-CoA in the peroxisome. 2-enoyl-CoA hydratase (3-hydroxydodecanoyl-CoA) (EC 1.1.1.n12, 4.2.1.119), encoded by FOX2. PMID 12697341.
- (R)-3-hydroxylauroyl-CoA + NAD -> 3-oxolauroyl-CoA + H+ + NADH in the peroxisome. 3-hydroxyacyl-CoA dehydrogenase (3-oxododecanoyl-CoA) (EC 1.1.1.n12, 4.2.1.119), encoded by FOX2. PMID 12697341.
- 3-oxolauroyl-CoA + CoA -> acetyl-CoA + decanoyl-CoA in the peroxisome. acetyl-CoA C-acyltransferase (decanoyl-CoA) (EC 2.3.1.16), encoded by POT1.
- decanoyl-CoA + oxygen -> hydrogen peroxide + trans-dec-2-enoyl-CoA in the peroxisome. acyl-CoA oxidase (decanoyl-CoA) (EC 1.3.3.6), encoded by POX1.
- H2O + trans-dec-2-enoyl-CoA -> (R)-3-hydroxydecanoyl-CoA in the peroxisome. 2-enoyl-CoA hydratase (3-hydroxydecanoyl-CoA) (EC 1.1.1.n12, 4.2.1.119), encoded by FOX2. PMID 12697341.
- (R)-3-hydroxydecanoyl-CoA + NAD -> 3-oxodecanoyl-CoA + H+ + NADH in the peroxisome. 3-hydroxyacyl-CoA dehydrogenase (3-oxodecanoyl-CoA) (EC 1.1.1.n12, 4.2.1.119), encoded by FOX2. PMID 12697341.
- 3-oxodecanoyl-CoA + CoA -> acetyl-CoA + octanoyl-CoA in the peroxisome. acetyl-CoA C-acyltransferase (octanoyl-CoA) (EC 2.3.1.16), encoded by POT1.
- octanoyl-CoA + oxygen -> hydrogen peroxide + trans-oct-2-enoyl-CoA in the peroxisome. acyl-CoA oxidase (octanoyl-CoA) (EC 1.3.3.6), encoded by POX1. PMID 12697341.
- 4 H+ + H2O + trans-oct-2-enoyl-CoA -> (R)-3-hydroxyoctanoyl-CoA in the peroxisome. 2-enoyl-CoA hydratase (3-hydroxyoctanoyl-CoA) (EC 1.1.1.n12, 4.2.1.119), encoded by FOX2. PMID 12697341. MetaNetX ID curated (PR #220) | model.S(608,950) curated (PR #222)
- NAD + (R)-3-hydroxyoctanoyl-CoA -> H+ + NADH + 3-oxooctanoyl-CoA in the peroxisome. 3-hydroxyacyl-CoA dehydrogenase (3-oxooctanoyl-CoA) (EC 1.1.1.n12, 4.2.1.119), encoded by FOX2. PMID 12697341.
- CoA + 3-oxooctanoyl-CoA -> acetyl-CoA + hexanoyl-CoA in the peroxisome. acetyl-CoA C-acyltransferase (hexanoyl-CoA) (EC 2.3.1.16), encoded by POT1. PMID 12697341.
- oxygen + hexanoyl-CoA -> hydrogen peroxide + trans-hex-2-enoyl-CoA in the peroxisome. acyl-CoA oxidase (hexanoyl-CoA) (EC 1.3.3.6), encoded by POX1. PMID 12697341. MetaNetX ID curated (PR #220)
- H2O + trans-hex-2-enoyl-CoA -> (R)-3-hydroxyhexanoyl-CoA in the peroxisome. 2-enoyl-CoA hydratase (3-hydroxyhexanoyl-CoA) (EC 1.1.1.n12, 4.2.1.119), encoded by FOX2. PMID 12697341.
- NAD + (R)-3-hydroxyhexanoyl-CoA -> H+ + NADH + 3-oxohexanoyl-CoA in the peroxisome. 3-hydroxyacyl-CoA dehydrogenase (3-oxohexanoyl-CoA) (EC 1.1.1.n12, 4.2.1.119), encoded by FOX2. PMID 12697341.
- CoA + 3-oxohexanoyl-CoA -> acetyl-CoA + butanoyl-CoA in the peroxisome. acetyl-CoA C-acyltransferase (butanoyl-CoA) (EC 2.3.1.16), encoded by POT1. PMID 12697341.
- oxygen + butanoyl-CoA -> hydrogen peroxide + but-2-enoyl-CoA in the peroxisome. acyl-CoA oxidase (butanoyl-CoA) (EC 1.3.3.6), encoded by POX1. PMID 12697341. MetaNetX ID curated (PR #220)
- H2O + but-2-enoyl-CoA -> 4 H+ + (R)-3-hydroxybutanoyl-CoA in the peroxisome. 2-enoyl-CoA hydratase (3-hydroxybutanoyl-CoA) (EC 1.1.1.n12, 4.2.1.119), encoded by FOX2. PMID 12697341. model.S(608,948) curated (PR #222)
- NAD + (R)-3-hydroxybutanoyl-CoA -> H+ + NADH + acetoacetyl-CoA in the peroxisome. 3-hydroxyacyl-CoA dehydrogenase (3-oxobutanoyl-CoA) (EC 1.1.1.n12, 4.2.1.119), encoded by FOX2. PMID 12697341.
- CoA + acetoacetyl-CoA -> 2 acetyl-CoA in the peroxisome. acetyl-CoA C-acyltransferase (acetyl-CoA) (EC 2.3.1.16), encoded by POT1. PMID 12697341.
- 4 H+ + oxygen + palmitoleoyl-CoA(4-) -> hydrogen peroxide + trans-2,cis-9-hexadecadienoyl-CoA in the peroxisome. acyl-CoA oxidase (palmitoleoyl-CoA) (EC 1.3.3.6), encoded by POX1. PMID 12697341. model.S(608,936) curated (PR #222)
- H2O + trans-2,cis-9-hexadecadienoyl-CoA -> (R)-3-hydroxy-cis-hexadec-9-enoyl-CoA in the peroxisome. 2-enoyl-CoA hydratase (3-hydroxy-cis-hexadec-9-enoyl-CoA) (EC 1.1.1.n12, 4.2.1.119), encoded by FOX2. PMID 12697341.
- NAD + (R)-3-hydroxy-cis-hexadec-9-enoyl-CoA -> H+ + NADH + 3-oxo-cis-hexadec-9-enoyl-CoA in the peroxisome. 3-hydroxyacyl-CoA dehydrogenase (3-oxo-cis-hexadec-9-enoyl-CoA) (EC 1.1.1.n12, 4.2.1.119), encoded by FOX2. PMID 12697341.
- CoA + 3-oxo-cis-hexadec-9-enoyl-CoA -> acetyl-CoA + cis-tetradec-7-enoyl-CoA in the peroxisome. acetyl-CoA C-acyltransferase (cis-tetradec-7-enoyl-CoA) (EC 2.3.1.16), encoded by POT1. PMID 12697341.
- oxygen + cis-tetradec-7-enoyl-CoA -> hydrogen peroxide + trans-2,cis-7-tetradecadienoyl-CoA in the peroxisome. acyl-CoA oxidase (cis-tetradec-7-enoyl-CoA) (EC 1.3.3.6), encoded by POX1. PMID 12697341.
- H2O + trans-2,cis-7-tetradecadienoyl-CoA -> (R)-3-hydroxy-cis-tetradec-7-enoyl-CoA in the peroxisome. 2-enoyl-CoA hydratase (3-hydroxy-cis-tetradec-7-enoyl-CoA) (EC 1.1.1.n12, 4.2.1.119), encoded by FOX2. PMID 12697341.
- NAD + (R)-3-hydroxy-cis-tetradec-7-enoyl-CoA -> H+ + NADH + 3-oxo-cis-tetradec-7-enoyl-CoA in the peroxisome. 3-hydroxyacyl-CoA dehydrogenase (3-oxo-cis-tetradec-7-enoyl-CoA) (EC 1.1.1.n12, 4.2.1.119), encoded by FOX2. PMID 12697341.
- CoA + 3-oxo-cis-tetradec-7-enoyl-CoA -> acetyl-CoA + cis-dodec-5-enoyl-CoA in the peroxisome. acetyl-CoA C-acyltransferase (cis-dodec-5-enoyl-CoA) (EC 2.3.1.16), encoded by POT1. PMID 12697341.
- oxygen + cis-dodec-5-enoyl-CoA -> hydrogen peroxide + trans-2,cis-5-dodecadienoyl-CoA in the peroxisome. acyl-CoA oxidase (cis-dodec-5-enoyl-CoA) (EC 1.3.3.6), encoded by POX1. PMID 12697341.
- H2O + trans-2,cis-5-dodecadienoyl-CoA -> (R)-3-hydroxy-cis-dodec-5-enoyl-CoA in the peroxisome. 2-enoyl-CoA hydratase (3-hydroxy-cis-dodec-5-enoyl-CoA) (EC 1.1.1.n12, 4.2.1.119), encoded by FOX2. PMID 12697341.
- NAD + (R)-3-hydroxy-cis-dodec-5-enoyl-CoA -> H+ + NADH + 3-oxo-cis-dodec-5-enoyl-CoA in the peroxisome. 3-hydroxyacyl-CoA dehydrogenase (3-oxo-cis-dodec-5-enoyl-CoA) (EC 1.1.1.n12, 4.2.1.119), encoded by FOX2. PMID 12697341.
- CoA + 3-oxo-cis-dodec-5-enoyl-CoA -> acetyl-CoA + cis-dec-3-enoyl-CoA in the peroxisome. acetyl-CoA C-acyltransferase (cis-dec-3-enoyl-CoA) (EC 2.3.1.16), encoded by POT1. PMID 12697341.
- cis-dec-3-enoyl-CoA -> 4 H+ + trans-dec-2-enoyl-CoA in the peroxisome. delta3,delta2-enoyl-CoA isomerase (cis-dec-3-enoyl-CoA) (EC 5.3.3.8), encoded by ECI1. PMID 12697341. model.S(608,989) curated (PR #222)
- trans-2,cis-5-dodecadienoyl-CoA -> trans-3,cis-5-dodecadienoyl-CoA in the peroxisome. delta3,delta2-enoyl-CoA isomerase (trans-2,cis-5-dodecadienoyl-CoA) (EC 5.3.3.8), encoded by ECI1. PMID 12697341.
- trans-3,cis-5-dodecadienoyl-CoA -> trans-2,trans-4-dodecadienoyl-CoA in the peroxisome. delta(3,5)-delta(2,4)-dienoyl-CoA isomerase (trans-3,cis-5-dodecadienoyl-CoA) (EC 5.3.3.-), encoded by DCI1. PMID 12697341.
- oleoyl-CoA + oxygen -> hydrogen peroxide + trans-2,cis-9-octadecadienoyl-CoA in the peroxisome. acyl-CoA oxidase (oleoyl-CoA) (EC 1.3.3.6), encoded by POX1. PMID 12697341.
- 4 H+ + H2O + trans-2,cis-9-octadecadienoyl-CoA -> (R)-3-hydroxy-cis-octadec-9-enoyl-CoA in the peroxisome. 2-enoyl-CoA hydratase (3-hydroxy-cis-octadec-9-enoyl-CoA) (EC 1.1.1.n12, 4.2.1.119), encoded by FOX2. PMID 12697341. model.S(608,957) curated (PR #222)
- NAD + (R)-3-hydroxy-cis-octadec-9-enoyl-CoA -> H+ + NADH + 3-oxo-cis-octadec-9-enoyl-CoA in the peroxisome. 3-hydroxyacyl-CoA dehydrogenase (3-oxo-cis-octadec-9-enoyl-CoA) (EC 1.1.1.n12, 4.2.1.119), encoded by FOX2. PMID 12697341.
- CoA + 3-oxo-cis-octadec-9-enoyl-CoA -> acetyl-CoA + cis-hexadec-7-enoyl-CoA in the peroxisome. acetyl-CoA C-acyltransferase (cis-hexadec-7-enoyl-CoA) (EC 2.3.1.16), encoded by POT1. PMID 12697341.
- oxygen + cis-hexadec-7-enoyl-CoA -> hydrogen peroxide + trans-2,cis-7-hexadecadienoyl-CoA in the peroxisome. acyl-CoA oxidase (cis-hexadec-7-enoyl-CoA) (EC 1.3.3.6), encoded by POX1. PMID 12697341.
- H2O + trans-2,cis-7-hexadecadienoyl-CoA -> (R)-3-hydroxy-cis-hexadec-7-enoyl-CoA in the peroxisome. 2-enoyl-CoA hydratase (3-hydroxy-cis-hexadec-7-enoyl-CoA) (EC 1.1.1.n12, 4.2.1.119), encoded by FOX2. PMID 12697341.
- NAD + (R)-3-hydroxy-cis-hexadec-7-enoyl-CoA -> H+ + NADH + 3-oxo-cis-hexadec-7-enoyl-CoA in the peroxisome. 3-hydroxyacyl-CoA dehydrogenase (3-oxo-cis-hexadec-7-enoyl-CoA) (EC 1.1.1.n12, 4.2.1.119), encoded by FOX2. PMID 12697341.
- CoA + 3-oxo-cis-hexadec-7-enoyl-CoA -> acetyl-CoA + cis-tetradec-5-enoyl-CoA in the peroxisome. acetyl-CoA C-acyltransferase (cis-tetradec-5-enoyl-CoA) (EC 2.3.1.16), encoded by POT1. PMID 12697341.
- oxygen + cis-tetradec-5-enoyl-CoA -> hydrogen peroxide + trans-2,cis-5-tetradecadienoyl-CoA in the peroxisome. acyl-CoA oxidase (cis-tetradec-5-enoyl-CoA) (EC 1.3.3.6), encoded by POX1. PMID 12697341.
- H2O + trans-2,cis-5-tetradecadienoyl-CoA -> (R)-3-hydroxy-cis-tetradec-5-enoyl-CoA in the peroxisome. 2-enoyl-CoA hydratase (3-hydroxy-cis-tetradec-5-enoyl-CoA) (EC 1.1.1.n12, 4.2.1.119), encoded by FOX2. PMID 12697341.
- NAD + (R)-3-hydroxy-cis-tetradec-5-enoyl-CoA -> H+ + NADH + 3-oxo-cis-tetradec-5-enoyl-CoA in the peroxisome. 3-hydroxyacyl-CoA dehydrogenase (3-oxo-cis-tetradec-5-enoyl-CoA) (EC 1.1.1.n12, 4.2.1.119), encoded by FOX2. PMID 12697341.
- CoA + 3-oxo-cis-tetradec-5-enoyl-CoA -> acetyl-CoA + cis-dodec-3-enoyl-CoA in the peroxisome. acetyl-CoA C-acyltransferase (cis-dodec-3-enoyl-CoA) (EC 2.3.1.16), encoded by POT1. PMID 12697341.
- cis-dodec-3-enoyl-CoA -> 4 H+ + trans-dodec-2-enoyl-CoA in the peroxisome. delta3,delta2-enoyl-CoA isomerase (cis-dodec-3-enoyl-CoA) (EC 5.3.3.8), encoded by ECI1. PMID 12697341. model.S(608,992) curated (PR #222)
- trans-2,cis-5-tetradecadienoyl-CoA -> trans-3,cis-5-tetradecadienoyl-CoA in the peroxisome. delta3,delta2-enoyl-CoA isomerase (trans-2,cis-5-tetradecadienoyl-CoA) (EC 5.3.3.8), encoded by ECI1. PMID 12697341.
- trans-3,cis-5-tetradecadienoyl-CoA -> trans-2,trans-4-tetradecadienoyl-CoA in the peroxisome. delta(3,5)-delta(2,4)-dienoyl-CoA isomerase (trans-3,cis-5-tetradecadienoyl-CoA) (EC 5.3.3.-), encoded by DCI1. PMID 12697341.
- trans-dodec-3-enoyl-CoA -> 4 H+ + trans-dodec-2-enoyl-CoA in the peroxisome. delta3,delta2-enoyl-CoA isomerase (trans-dodec-3-enoyl-CoA) (EC 5.3.3.8), encoded by ECI1. PMID 12697341. model.S(608,991) curated (PR #222)
- trans-tetradec-3-enoyl-CoA -> 4 H+ + trans-tetradec-2-enoyl-CoA in the peroxisome. delta3,delta2-enoyl-CoA isomerase (trans-tetradec-3-enoyl-CoA) (EC 5.3.3.8), encoded by ECI1. PMID 12697341. model.S(608,994) curated (PR #222)

Genes: FOX2, POT1, ERG10, POX1, ECI1, DCI1